# De Novo Triacylglycerol Biosynthesis TG(15:0/15:0/18:1(9Z)) (SMP0016958, PW017833)

Organism: Homo sapiens
Category: Metabolic

## Summary
A triglyceride (TG, triacylglycerol, TAG, or triacylglyceride) is an ester derived from glycerol and three fatty acids. Triglycerides are the main constituents of body fat in humans and other animals, as well as vegetable fat. They are also present in the blood to enable the bidirectional transference of adipose fat and blood glucose from the liver, and are a major component of human skin oils. (Wikipedia) De novo biosynthesis of triglycerides is also known as the phosphatidic acid pathway, and it is mainly associated with the liver and adipose tissue. All membrane-localized enzymes are coloured dark green in the image. First, dihydroxyacetone phosphate (or glycerone phosphate) from glycolysis is used by the cytosolic enzyme glycerol-3-phosphate dehydrogenase [NAD(+)] to synthesize sn-glycerol 3-phosphate. Second, the mitochondrial outer membrane enzyme glycerol-3-phosphate acyltransferase esterifies an acyl-group to the sn-1 position of sn-glycerol 3-phosphate to form 1-acyl-sn-glycerol 3-phosphate (lysophosphatidic acid or LPA). The next three steps are localized to the endoplasmic reticulum membrane. The enzyme 1-acyl-sn-glycerol-3-phosphate acyltransferase converts LPA into phosphatidic acid (1,2-diacyl-sn-glycerol 3-phosphate) by esterifying an acyl-group to the sn-2 position of the glycerol backbone. Next, magnesium-dependent phosphatidate phosphatase catalyzes the conversion of phosphatidic acid into diacylglycerol. Last, the enzyme diacylglycerol O-acyltransferase synthesizes triacylglycerol from diacylglycerol and a fatty acyl-CoA.

## Reactions
1. NADH + Dihydroxyacetone phosphate + Hydrogen Ion => NAD + Glycerol 3-phosphate; catalysed by Glycerol-3-phosphate dehydrogenase [NAD(+)], cytoplasmic (GPD1)
2. Pentadecanoyl-CoA + Glycerol 3-phosphate => Coenzyme A + LPA(15:0/0:0); catalysed by Glycerol-3-phosphate acyltransferase 1, mitochondrial (GPAM)
3. Pentadecanoyl-CoA + LPA(15:0/0:0) => Coenzyme A + PA(15:0/15:0); catalysed by 1-acyl-sn-glycerol-3-phosphate acyltransferase alpha (AGPAT1)
4. Water + PA(15:0/15:0) => Phosphate + DG(15:0/15:0/0:0); catalysed by Phosphatidate phosphatase LPIN1 (LPIN1)
5. Oleoyl-CoA + DG(15:0/15:0/0:0) => Coenzyme A + TG(15:0/15:0/18:1(9Z)); catalysed by Diacylglycerol O-acyltransferase 1 (DGAT1)

## Linked pathways
Glycolysis via Dihydroxyacetone phosphate

## Proteins
Glycerol-3-phosphate acyltransferase 1, mitochondrial (GPAM, Q9HCL2); Glycerol-3-phosphate dehydrogenase [NAD(+)], cytoplasmic (GPD1, P21695); 1-acyl-sn-glycerol-3-phosphate acyltransferase alpha (AGPAT1, Q99943); Diacylglycerol O-acyltransferase 1 (DGAT1, O75907); Phosphatidate phosphatase LPIN1 (LPIN1, Q14693)

## Metabolites
Coenzyme A; DG(15:0/15:0/0:0); Dihydroxyacetone phosphate; Glycerol 3-phosphate; Hydrogen Ion; LPA(15:0/0:0); NAD; NADH; Oleoyl-CoA; PA(15:0/15:0); Pentadecanoyl-CoA; Phosphate; TG(15:0/15:0/18:1(9Z)); Water

## References
PMID 18238778, PMID 21873652, PMID 16214399, PMID 8944226, PMID 24549054, PMID 7772607, PMID 14702039, PMID 17974005